AGORA2 Streptococcus mutans TCI 219: Sphingolipid metabolism
Organism: Streptococcus mutans TCI 219
3 reactions and 1 gene.

1. N-Acetyl-D-galactosaminyl-(N-acetylneuraminyl)-D-galactosyl-D-glucosylceramide Hydrolase (AGAGGCERH)
   N-Acetyl-D-galactosaminyl-1,4-beta-N-acetylneuraminyl-2,3-alpha-D- galactosyl-1,4-beta-D-glucosylceramide + Water <-> N-acetylneuraminate + GA2  (cytosol)
   Genes: KA5_RS0104240

2. (N-Acetylneuraminyl)-D-galactosyl-D-glucosylceramide hydrolase (DGALGCH)
   beta-D-Galactosyl-1,4-beta-D-glucosylceramide + N-acetylneuraminate <-> alpha-N-acetylneuraminosyl-(2->3)-beta-D-galactosyl-(1->4)-beta-D-glucosylceramide(1-) + Water  (cytosol)
   Genes: KA5_RS0104240

3. Sialidase, Cytosol (Neu2) (NEU21)
   N-acetylneuraminosyl-D-galactosyl-N-acetyl-D-galactosaminyl-(N-acetylneuraminosyl)-D-galactosyl-D-glucosylceramide dianion + Water -> N-acetylneuraminate + ganglioside GM1  (cytosol)
   Genes: KA5_RS0104240